peptidoglycan maturation (meso-diaminopimelate containing) in an organism or community that the file does not name
Subsystem of Clostridium_sp_M62 (aitorres2/Analysis-of-Metabolic-Interactions-in-a-Synthetic-Consortium-Including-Butyrogenic-Gut-Microbes), a genome-scale metabolic model of an organism or community that the file does not name. It holds 5 reactions and 2 genes.

1. murein D,D-carboxypeptidase (murein5p5p) (periplasm) (rxn08892_c0), EC 3.4.16.4
   H2O + two linked disacharide pentapeptide murein units (uncrosslinked, middle of chain) ⇌ D-Alanine + two linked disacharide pentapeptide and tetrapeptide murein units (uncrosslinked, middle of chain)  (cytosol)
   Genes: contig_12_233769_232036 or contig_30_100036_102165

2. murein D,D-carboxypeptidase (murein5px4p) (periplasm) (rxn08890_c0), EC 3.4.16.4
   D-Alanine + two disacharide linked murein units, tetrapeptide corsslinked tetrapeptide (A2pm->D-ala) (middle of chain) → H2O + two disacharide linked murein units, pentapeptide crosslinked tetrapeptide (A2pm->D-ala) (middle of chain)  (cytosol)
   Genes: contig_12_233769_232036 or contig_30_100036_102165

3. murein D,D-carboxypeptidase (murein5px4px4p) (periplasm) (rxn08891_c0), EC 3.4.16.4
   D-Alanine + three disacharide linked murein units (tetrapeptide crosslinked tetrapeptide (A2pm->D-ala) & tetrapeptide corsslinked tetrapeptide (A2pm->D-ala)) (middle of chain) → H2O + three disacharide linked murein units (pentapeptide crosslinked tetrapeptide (A2pm->D-ala) tetrapeptide corsslinked tetrapeptide (A2pm->D-ala)) (middle of chain)  (cytosol)
   Genes: contig_12_233769_232036 or contig_30_100036_102165

4. murein D,D-carboxypeptidase (murein5p4p) (periplasm) (rxn08893_c0), EC 3.4.16.4
   H2O + two linked disacharide pentapeptide and tetrapeptide murein units (uncrosslinked, middle of chain) ⇌ D-Alanine + two linked disacharide tetrapeptide murein units (uncrosslinked, middle of chain)  (cytosol)
   Genes: contig_12_233769_232036 or contig_30_100036_102165

5. murein D,D-carboxypeptidase (murein5p3p) (periplasm) (rxn08894_c0), EC 3.4.16.4
   H2O + two linked disacharide pentapeptide and tripeptide murein units (uncrosslinked, middle of chain) ⇌ D-Alanine + two linked disacharide tetrapeptide and tripeptide murein units (uncrosslinked, middle of chain)  (cytosol)
   Genes: contig_12_233769_232036 or contig_30_100036_102165